Pathway: Sulfoquinovose metabolism - Actinoplanes sp. SE50/110
KEGG pathway ase00566
Organism: Actinoplanes sp. SE50/110 (Prokaryotes > Bacteria > Actinomycetota > Actinoplanes)
Projected from a reference pathway through KEGG orthologs, so not all of it need apply to this organism.
Class: Metabolism > Carbohydrate metabolism

Reactions
* 6-Sulfo-beta-D-quinovose <=> 6-Deoxy-6-sulfo-D-fructose (R10765, EC 5.3.1.31). Catalysed by sulfoquinovose isomerase: ACPL_3867.
* (2R)-3-Sulfolactate <=> 3-Sulfopyruvate. (2R)-3-Sulfolactate + NAD+ <=> 3-Sulfopyruvate + NADH + H+ (R07136, EC 1.1.1.37). Catalysed by malate dehydrogenase: mdh (ACPL_2382).

Compounds on the reference map, across all species
Pyruvate; UDP-glucose; D-Glucose; Sulfite; D-Glucose 1-phosphate; D-Xylulose 5-phosphate; Sulfoacetaldehyde; 2-Hydroxyethanesulfonate; Hydroxyacetone; 3-Sulfopyruvate; HSO3-; (S)-3-Sulfolactate; UDP-6-sulfoquinovose; (2R)-3-Sulfolactate; Sulfoquinovosyldiacylglycerol; Sulfoacetate; (R)-2,3-Dihydroxypropane-1-sulfonate; Sulfoacetyl-CoA; 6-Deoxy-6-sulfo-D-fructose; 6-Deoxy-6-sulfo-D-fructose 1-phosphate; 6-Deoxy-6-sulfo-D-glucono-1,5-lactone; 2-Dehydro-3,6-dideoxy-6-sulfo-D-gluconate; (2S)-3-Sulfolactaldehyde; 6-Deoxy-6-sulfo-D-gluconate; 6-Sulfo-alpha-D-quinovose; 6-Sulfo-beta-D-quinovose; (2S)-2,3-Dihydroxypropane-1-sulfonate; 3-Oxopropane-1-sulfonate; 6-Dehydro-D-glucose; 4-Deoxy-4-sulfo-D-erythrose; 4-Deoxy-4-sulfo-D-erythrulose; 3-Hydroxypropane-1-sulfonate; 3-Sulfopropionyl-CoA; 3-Sulfopropionate; 2-Oxo-3-hydroxypropane-1-sulfonate; 2-Dehydro-3,6-dideoxy-6-sulfo-D-galactonate; 6-Deoxy-6-sulfo-D-galactonate; Sulfofucose; 6-Deoxy-6-sulfo-D-galactono-1,5-lactone

Related pathways
* Glycolysis / Gluconeogenesis; Taurine and hypotaurine metabolism; Pyruvate metabolism; Propanoate metabolism; Sulfur metabolism
